Cardiolipin Biosynthesis CL(12:0/14:1(11Z)/18:1(11Z)/22:1(9Z)) (SMP0005701, PW006499)

Organism: Saccharomyces cerevisiae
Category: Metabolite Pathway / Metabolic

Reactions and transport
1. Hydrogen Ion + Glycerone phosphate + NADPH => NADP + Glycerol 3-phosphate
2. (2E)-Hexadecenoyl-CoA + Glycerol 3-phosphate => Coenzyme A + 1-palmitoylglycerol 3-phosphate; enzyme: Glycerol-3-phosphate O-acyltransferase (GPT2, SCT1)
3. Palmityl-CoA + 1-palmitoylglycerol 3-phosphate => Coenzyme A + PA(12:0/14:1(11Z)); enzyme: oleoyl-CoA: lysophosphatidate acyltransferase (LOA1, ALE1, TGL4, SLC1, TGL5)
4. Transport: PA(12:0/14:1(11Z)) [Endoplasmic Reticulum] => PA(12:0/14:1(11Z)) [Mitochondrial Outer Membrane]; transporter: ERMES COMPLEX (MMM1, MDM12, MDM10, MDM34)
5. Transport: PA(12:0/14:1(11Z)) [Mitochondrial Outer Membrane] => PA(12:0/14:1(11Z)) [Inner Membrane]; transporter: Ups1/Mdm35p heterodimer (UPS1, MDM35)
6. PA(12:0/14:1(11Z)) + Cytidine triphosphate + Hydrogen Ion => CDP-DG(12:0/14:1(11Z)) + Pyrophosphate; enzyme: Phosphatidate cytidylyltransferase (CDS1, TAM41); EC 2.7.7.41
7. CDP-DG(12:0/14:1(11Z)) + Glycerol 3-phosphate => Cytidine monophosphate + PGP(16:0/16:0) + Hydrogen Ion; enzyme: CDP-diacylglycerol--glycerol-3-phosphate 3-phosphatidyltransferase (PGS1); EC 2.7.8.5
8. Water + PGP(16:0/16:0) => PG(16:0/16:0) + Phosphate; enzyme: Phosphatidylglycerophosphatase GEP4, mitochondrial (GEP4); EC 3.1.3.27
9. CDP-DG(18:1(11Z)/22:1(9Z)) + PG(16:0/16:0) => Cytidine monophosphate + CL(12:0/14:1(11Z)/18:1(11Z)/22:1(9Z)) + Hydrogen Ion; enzyme: Cardiolipin synthase (CMP-forming) (CRD1); EC 2.7.8.41
10. CL(12:0/14:1(11Z)/18:1(11Z)/22:1(9Z)) => CL(12:0/14:1(11Z)/18:1(11Z)/22:1(9Z)) (the change is not specified)
11. CL(12:0/14:1(11Z)/18:1(11Z)/22:1(9Z)) => 1-MLCL(0:0/16:0/16:0/16:0); enzyme: lipase Cldp1 (CENPK1137D_3078)
12. 1-MLCL(0:0/16:0/16:0/16:0) => 2-MLCL(16:0/16:0/16:0/0:0)
13. 2-MLCL(16:0/16:0/16:0/0:0) => 2-MLCL(16:0/16:0/16:0/0:0) (the change is not specified)
14. 2-MLCL(16:0/16:0/16:0/0:0) => CL(12:0/14:1(11Z)/18:1(11Z)/22:1(9Z)); enzyme: transacylase Taz1p (CENPK1137D_1833)

Proteins
Glycerol-3-phosphate O-acyltransferase 2 (GPT2, P36148); Glycerol-3-phosphate O-acyltransferase 1 (SCT1, P32784); acyl-CoA:lyso-phospholipid acyltransferase (ALE1, Q08548); Probable 1-acyl-sn-glycerol-3-phosphate acyltransferase (SLC1, P33333); Lipase 4 (TGL4, P36165); Lysophosphatidic acid:oleoyl-CoA acyltransferase 1 (LOA1, Q06508); Lipase 5 (TGL5, Q12043); CDP-diacylglycerol--glycerol-3-phosphate 3-phosphatidyltransferase (PGS1, P25578); Phosphatidate cytidylyltransferase, mitochondrial (TAM41, P53230); Phosphatidylglycerophosphatase GEP4, mitochondrial (GEP4, P38812); Protein UPS1, mitochondrial (UPS1, Q05776); Mitochondrial distribution and morphology protein 34 (MDM34, P53083); Phosphatidate cytidylyltransferase (CDS1, P38221); Mitochondrial distribution and morphology protein 35 (MDM35, O60200); Maintenance of mitochondrial morphology protein 1 (MMM1, P41800); Mitochondrial distribution and morphology protein 10 (MDM10, P18409); Mitochondrial distribution and morphology protein 12 (MDM12, Q92328); Cardiolipin synthase (CMP-forming) (CRD1, Q07560); lipase Cldp1 (CENPK1137D_3078, N1P9W4); transacylase Taz1p (CENPK1137D_1833, N1NWI7)

Metabolites
(2E)-Hexadecenoyl-CoA; 1-MLCL(0:0/16:0/16:0/16:0); 1-palmitoylglycerol 3-phosphate; 2-MLCL(16:0/16:0/16:0/0:0); CDP-DG(12:0/14:1(11Z)); CDP-DG(18:1(11Z)/22:1(9Z)); CL(12:0/14:1(11Z)/18:1(11Z)/22:1(9Z)); Coenzyme A; Cytidine monophosphate; Cytidine triphosphate; Glycerol 3-phosphate; Glycerone phosphate; Hydrogen Ion; NADP; NADPH; PA(12:0/14:1(11Z)); PG(16:0/16:0); PGP(16:0/16:0); Palmityl-CoA; Phosphate; Pyrophosphate; Water

Description
The biosynthesis of cardiolipin (CL) begins in the endoplasmic reticulum. Glycerone phosphate interacts with an NADPH resulting in the release of NADP and glycerol 3-phosphate. Glycerol 3-phosphate reacts with glycerol-3-phosphate O-acyltransferase resulting in the release of 1-acyl-sn-glycerol 3-phosphate (lysophosphatidic acid or LysoPA). The resulting compound reacts with an acyl-CoA via lysophosphatidate acyltransferase, resulting in the release of a phosphatidic acid (PA or 1,2-diacyl-sn-glycerol 3-phosphate). Phosphatidic acid is transported to the mitochondrial outer membrane. Once in, it gets transported into the mitochondrial inner membrane. The phosphatidic acid reacts with cytidine triphosphate through a phosphatidate cytidyltransferase resulting in the release of a CDP-diacylglycerol (CDP-DG). The resulting compound reacts with a glycerol 3-phosphate through a CDP-diacylglycerol-glycerol-3-phosphate 3-phosphatidyltransferase resulting in the release of cytidine monophosphate and phosphatidylglycerophosphate (PGP). PGP reacts with phosphatidylglycerophosphatase GEP4 resulting in the release of phosphatidylglycerol (PG). PG reacts with a CDP-DG through a cardiolipin synthase resulting in the release of CL and cytidine monophosphate. Cardiolipin remodelling begins with the removal of an acyl chain to form 1-monolysocardiolipin (1-MLCL) via the lipase Cld1p. This is followed by the enzyme Taz1p transferring an acyl chain from a phospholipid (e.g. phosphatidylcholine) to reform cardiolipin.

References
PMID 8196651, PMID 7961476, PMID 15210723, PMID 7476212, PMID 8789261, PMID 9169874, PMID 11544256, PMID 8196765, PMID 24374639, PMID 7608137, PMID 1332308, PMID 8972579, PMID 8203164